Methionine and cysteine metabolism in Staphylococcus epidermidis 528m
Subsystem of AGORA2 Staphylococcus epidermidis 528m, a genome-scale metabolic model of Staphylococcus epidermidis 528m, version 2.01. It holds 18 reactions and 20 genes.

- 5 Methyltetrahydropteroyltri L glutamate + S-Adenosyl-L-homocysteine + H+ <=> S-Adenosyl-L-methionine + Tetrahydropteroyltri L glutamate in the cytosol. Methyltransferase (EC 2.1.1.-), encoded by H701_RS00365. MetaNetX MNXR29256.
- S-Adenosyl-L-homocysteine + H2O <=> Adenine + S-Ribosyl-L-homocysteine in the cytosol. S-adenosylhomocysteine nucleosidase reversible (EC 3.2.2.9), encoded by H701_RS11730 and H701_RS11730. MetaNetX MNXR579.
- S-Ribosyl-L-homocysteine => 4,5-dihydroxy-2,3-pentanedione + L-homocysteine in the cytosol. S-ribosylhomocysteine cleavage enzyme (EC 4.4.1.21), encoded by H701_RS03095. MetaNetX MNXR4623.
- L-homocysteine + L-serine => L-cystathionine + H2O in the cytosol. Cystathionine Beta-Synthase (EC 4.2.1.22), encoded by 1294272.3.1687_5.peg or 1294272.3.21_8.peg. Rhea 10115; KEGG R01290; MetaNetX MNXR97019.
- L-cystathionine + H2O => 2-Oxobutanoate + L-cysteine + Ammonium in the cytosol. Cystathionine G-Lyase (EC 4.4.1.1), encoded by H701_RS00100. Rhea 14008; KEGG R01001; MetaNetX MNXR97012.
- H2O + O-Succinyl-L-homoserine <=> 2-Oxobutanoate + H+ + Ammonium + Succinate in the cytosol. O-succinylhomoserine lyase (elimination), reversible (EC 4.2.99.9), encoded by H701_RS00350. MetaNetX MNXR84197.
- L-cysteine + O-Succinyl-L-homoserine <=> L-cystathionine + H+ + Succinate in the cytosol. O-succinylhomoserine lyase reversible (EC 4.2.99.9), encoded by H701_RS00350. MetaNetX MNXR15065.
- L-cysteine + H2O => Hydrogen sulfide + Ammonium + Pyruvate in the cytosol. Cysteine Desulfhydrase (EC 4.4.1.1), encoded by H701_RS00100 or H701_RS00355. MetaNetX MNXR82085.
- O-Acetyl-L-serine + Hydrogen sulfide => Acetate + L-cysteine + H+ in the cytosol. cysteine synthase (EC 2.5.1.47), encoded by 1294272.3.1687_5.peg or 1294272.3.21_8.peg. MetaNetX MNXR30965.
- O-Acetyl-L-serine + Reduced thioredoxin + thiosulfate(2-) <=> Acetate + L-cysteine + H+ + Sulfite + Oxidized thioredoxin in the cytosol. cysteine synthase (Thiosulfate) (EC 2.5.1.47), encoded by H701_RS07995. MetaNetX MNXR82091.
- O-Acetyl-L-homoserine + L-cysteine => Acetate + L-cystathionine + H+ in the cytosol. O-Acetyl-L-homoserine succinate-lyase (adding cysteine) (EC 2.5.1.48), encoded by 1294272.3.74.peg. MetaNetX MNXR79604.
- L-Methionine Sulfoxide + Reduced thioredoxin <=> H2O + L-methionine + Oxidized thioredoxin in the cytosol. L-methionine-S-oxide reductase, reversible (EC 1.8.4.13, 1.8.4.14), encoded by H701_RS10745 or H701_RS07730. MetaNetX MNXR83306.
- ATP + H2O + L-methionine => S-Adenosyl-L-methionine + phosphate + Diphosphate in the cytosol. Methionine Adenosyltransferase (EC 2.5.1.6), encoded by H701_RS06525. Rhea 21083; KEGG R00177; MetaNetX MNXR101407.
- 5 Methyltetrahydropteroyltri L glutamate + L-homocysteine => L-methionine + Tetrahydropteroyltri L glutamate in the cytosol. 5 methyltetrahydropteroyltriglutamate homocysteine S methyltransferase (EC 2.1.1.14), encoded by 1294272.3.77_18.peg. MetaNetX MNXR7613.
- Acetyl-CoA + L-homoserine <=> O-Acetyl-L-homoserine + CoA in the cytosol. homoserine O-trans-acetylase (EC 2.3.1.31), encoded by 1294272.3.123.peg. MetaNetX MNXR3046.
- Phosphoadenosine phosphosulfate + Reduced thioredoxin => 2 H+ + adenosine 3,5-bismonophosphate(4-) + Sulfite + Oxidized thioredoxin in the cytosol. RE3009C, encoded by H701_RS04910 and H701_RS04910. MetaNetX MNXR83571.
- Acetyl-CoA + L-serine => O-Acetyl-L-serine + CoA in the cytosol. Serine acetyltransferase (EC 2.3.1.30), encoded by 1294272.3.1249_1.peg or 1294272.3.1478_3.peg. MetaNetX MNXR4808.
- L-serine => Ammonium + Pyruvate in the cytosol. L-Serine Ammonia-Lyase Ec:4.3.1.17, encoded by H701_RS07290 and H701_RS07285. MetaNetX MNXR84190.

Genes: H701_RS00365, H701_RS11730, H701_RS00100, H701_RS00355, 1294272.3.1687_5.peg, 1294272.3.21_8.peg, H701_RS07995, 1294272.3.123.peg, H701_RS06525, 1294272.3.74.peg, H701_RS10745, H701_RS07730, 1294272.3.77_18.peg, H701_RS04910, H701_RS03095, 1294272.3.1249_1.peg, 1294272.3.1478_3.peg, H701_RS00350, H701_RS07290, H701_RS07285